One subsystem of GCA_029023785.1 (dienerlab/2026_strain_course), a genome-scale metabolic model of an organism or community that the file does not name: 3 reactions and 1 gene.

- 2-Oxoglutarate + L-Leucine ⇌ L-Glutamate + 4MOP in the cytosol. L-Leucine:2-oxoglutarate aminotransferase (EC 2.6.1.42), encoded by CP118955_1_1358.
- 2-Oxoglutarate + L-Valine ⇌ L-Glutamate + 3-Methyl-2-oxobutanoate in the cytosol. L-Valine:2-oxoglutarate aminotransferase (EC 2.6.1.42), encoded by CP118955_1_1358.
- 2-Oxoglutarate + L-Isoleucine ⇌ L-Glutamate + 3MOP in the cytosol. L-Isoleucine:2-oxoglutarate aminotransferase (EC 2.6.1.42), encoded by CP118955_1_1358.

Subsystem: L-alanine biosynthesis I